Purine metabolism in Clostridium botulinum A str. ATCC 3502
Subsystem of KBase model GCF_000063585.1, a genome-scale metabolic model of Clostridium botulinum A str. ATCC 3502. It holds 47 reactions and 43 genes.
The model file names no subsystems; reactions are grouped by the subsystem or pathway that their identifiers have in BiGG, VMH, KEGG or MetaCyc, so a group may be only a fragment of its pathway.

1. ATP:AMP phosphotransferase (rxn00097_c0), EC 2.7.4.3
   ATP + AMP + H+ ⇌ 2 ADP  (cytosol)
   Genes: CBO_RS17120 [CBO3460]

2. 1-(5-Phospho-D-ribosyl)-5-amino-4-imidazolecarboxylate carboxy-lyase (rxn02938_c0), EC 4.1.1.21
   H+ + 5'-Phosphoribosyl-4-carboxy-5-aminoimidazole → CO2 + AIR  (cytosol)
   Genes: purE [CBO2878] or purE [CBO2878]

3. 2-(Formamido)-N1-(5-phosphoribosyl)acetamidine cyclo-ligase (ADP-forming) (rxn02937_c0), EC 6.3.3.1
   ATP + 5'-Phosphoribosylformylglycinamidine ⇌ ADP + Phosphate + H+ + AIR  (cytosol)
   Genes: purM [CBO2875]

4. 2'-Deoxyguanosine 5'-triphosphate:oxydized-thioredoxin 2'-oxidoreductase (rxn05234_c0), EC 1.17.4.2
   GTP + trdrd → H2O + dGTP + trdox  (cytosol)
   Genes: CBO_RS00640 [CBO0094]

5. rxn04457 (rxn04457_c0)
   5-Hydroxy-2-oxo-4-ureido-2,5-dihydro-1H-imidazole-5-carboxylate → CO2 + (R)-Allantoin  (cytosol)

6. Adenosine ribohydrolase (rxn00927_c0), EC 3.2.2.1, 3.2.2.7, 3.2.2.8
   H2O + Adenosine ⇌ D-Ribose + Adenine  (cytosol)
   Genes: CBO_RS12850 [CBO2621]

7. Xanthosine ribohydrolase (rxn01545_c0), EC 3.2.2.1, 3.2.2.8
   H2O + Xanthosine ⇌ D-Ribose + XAN  (cytosol)
   Genes: CBO_RS12850 [CBO2621]

8. Inosine ribohydrolase (rxn01299_c0), EC 3.2.2.1, 3.2.2.2, 3.2.2.8
   H2O + Inosine ⇌ D-Ribose + HYXN  (cytosol)
   Genes: CBO_RS12850 [CBO2621]

9. Guanosine ribohydrolase (rxn01226_c0), EC 3.2.2.1, 3.2.2.8
   H2O + Guanosine ⇌ D-Ribose + Guanine  (cytosol)
   Genes: CBO_RS12850 [CBO2621]

10. guanosine:phosphate alpha-D-ribosyltransferase (rxn01548_c0), EC 2.4.2.1, 2.4.2.15
   Phosphate + Guanosine ⇌ Guanine + Ribose 1-phosphate  (cytosol)
   Genes: CBO_RS09135 [CBO1864]

11. GMP:diphosphate 5-phospho-alpha-D-ribosyltransferase (rxn00915_c0), EC 2.4.2.22, 2.4.2.7, 2.4.2.8
   PRPP + Guanine → PPi + H+ + GMP  (cytosol)
   Genes: hpt [CBO3525] and hpt [CBO3081]

12. ATP:GMP phosphotransferase (rxn00239_c0), EC 2.7.4.8
   ATP + H+ + GMP ⇌ ADP + GDP  (cytosol)
   Genes: gmk [CBO2513]

13. Deoxyguanosine:orthophosphate ribosyltransferase (rxn01446_c0), EC 2.4.2.1, 2.4.2.4
   Phosphate + Deoxyguanosine ⇌ Guanine + deoxyribose-1-phosphate  (cytosol)
   Genes: CBO_RS09135 [CBO1864]

14. Deoxyadenosine:orthophosphate ribosyltransferase (rxn01859_c0), EC 2.4.2.1
   Phosphate + Deoxyadenosine ⇌ Adenine + deoxyribose-1-phosphate  (cytosol)
   Genes: CBO_RS09135 [CBO1864]

15. Adenine aminohydrolase (rxn00926_c0), EC 3.5.4.2
   H2O + H+ + Adenine → NH3 + HYXN  (cytosol)
   Genes: ade [CBO0294]

16. IMP:diphosphate phospho-D-ribosyltransferase (rxn00836_c0), EC 2.4.2.8
   PRPP + HYXN → PPi + H+ + IMP  (cytosol)
   Genes: hpt [CBO3525] and hpt [CBO3081]

17. IMP:L-aspartate ligase (GDP-forming) (rxn00838_c0), EC 6.3.4.4
   GTP + L-Aspartate + IMP → Phosphate + GDP + 2 H+ + Adenylosuccinate  (cytosol)
   Genes: CBO_RS18025 [CBO3616]

18. N6-(1,2-dicarboxyethyl)AMP AMP-lyase (fumarate-forming) (rxn00800_c0), EC 4.3.2.2
   Adenylosuccinate ⇌ AMP + Fumarate  (cytosol)
   Genes: purB [CBO2396]

19. 1-(5'-Phosphoribosyl)-5-amino-4-(N-succinocarboxamide)-imidazole AMP-lyase (rxn03136_c0), EC 4.3.2.2
   SAICAR ⇌ H+ + Fumarate + AICAR  (cytosol)
   Genes: purB [CBO2396]

20. 10-Formyltetrahydrofolate:5'-phosphoribosyl-5-amino-4-imidazolecarboxamide formyltransferase (rxn03137_c0), EC 2.1.2.3
   10-Formyltetrahydrofolate + AICAR ⇌ Tetrahydrofolate + FAICAR  (cytosol)
   Genes: purH [CBO2873]

21. 10-Formyltetrahydrofolate:5'-phosphoribosylglycinamide formyltransferase (rxn03004_c0), EC 2.1.2.2
   10-Formyltetrahydrofolate + GAR ⇌ H+ + Tetrahydrofolate + N-Formyl-GAR  (cytosol)
   Genes: purN [CBO2874]

22. 5'-Phosphoribosylformylglycinamide:L-glutamine amido-ligase (ADP-forming) (rxn03084_c0), EC 6.3.5.3
   H2O + ATP + L-Glutamine + N-Formyl-GAR → ADP + Phosphate + L-Glutamate + H+ + 5'-Phosphoribosylformylglycinamidine  (cytosol)
   Genes: CBO_RS12640 [CBO2580]

23. IMP 1,2-hydrolase (decyclizing) (rxn00832_c0), EC 2.1.2.3, 3.5.4.10
   H2O + IMP ⇌ FAICAR  (cytosol)
   Genes: purH [CBO2873]

24. IMP:NAD+ oxidoreductase (rxn00834_c0), EC 1.1.1.205
   H2O + NAD + IMP ⇌ NADH + H+ + XMP  (cytosol)
   Genes: guaB [CBO3296]

25. Xanthosine-5'-phosphate:ammonia ligase (AMP-forming) (rxn00916_c0), EC 6.3.4.1, 6.3.5.2
   ATP + NH3 + XMP → PPi + AMP + 3 H+ + GMP  (cytosol)

26. inosine:phosphate alpha-D-ribosyltransferase (rxn01358_c0), EC 2.4.2.1, 2.4.2.15
   Phosphate + Inosine ⇌ HYXN + Ribose 1-phosphate  (cytosol)
   Genes: CBO_RS09135 [CBO1864]

27. hypoxanthine:NAD+ oxidoreductase (rxn01297_c0), EC 1.17.1.4
   H2O + NAD + HYXN ⇌ NADH + H+ + XAN  (cytosol)
   Genes: (xdh [CBO2881] and xdhA [CBO1285] and CBO_RS13995 [CBO2852] and CBO_RS01465 [CBO0258]) or (xdhB [CBO1286] and CBO_RS01470 [CBO0259] and CBO_RS13990 [CBO2851]) or (CBO_RS01475 [CBO0260] and xdhC [CBO1287] and CBO_RS13985 [CBO2850] and xdh [CBO2881])

28. xanthine:NAD+ oxidoreductase (rxn01522_c0), EC 1.1.1.204, 1.17.1.4
   H2O + NAD + XAN → NADH + H+ + Urate  (cytosol)
   Genes: xdhC [CBO1287] and CBO_RS01470 [CBO0259] and xdhA [CBO1285] and CBO_RS13985 [CBO2850] and CBO_RS13995 [CBO2852] and xdh [CBO2881] and xdhB [CBO1286] and CBO_RS01475 [CBO0260] and CBO_RS13990 [CBO2851] and CBO_RS01465 [CBO0258]

29. XMP:pyrophosphate phosphoribosyltransferase (rxn01544_c0), EC 2.4.2.22, 2.4.2.8
   PRPP + XAN → PPi + H+ + XMP  (cytosol)
   Genes: (hpt [CBO3525] and hpt [CBO3081]) or (CBO_RS01750 [CBO0317] and CBO_RS05775 [CBO1139])

30. Xanthosine:orthophosphate ribosyltransferase (rxn01649_c0), EC 2.4.2.-, 2.4.2.1
   Phosphate + Xanthosine ⇌ XAN + Ribose 1-phosphate  (cytosol)
   Genes: CBO_RS09135 [CBO1864]

31. Adenosine:phosphate alpha-D-ribosyltransferase (rxn01138_c0), EC 2.4.2.1
   Phosphate + Adenosine ⇌ Adenine + Ribose 1-phosphate  (cytosol)
   Genes: CBO_RS09135 [CBO1864]

32. AMP:diphosphate phospho-D-ribosyltransferase (rxn00139_c0), EC 2.4.2.7, 2.4.2.8
   PRPP + Adenine → PPi + AMP + H+  (cytosol)
   Genes: CBO_RS09840 [CBO2005] and CBO_RS15010 [CBO3060]

33. Deoxyinosine:orthophosphate ribosyltransferase (rxn01985_c0), EC 2.4.2.1, 2.4.2.4
   Phosphate + Deoxyinosine ⇌ HYXN + deoxyribose-1-phosphate  (cytosol)
   Genes: CBO_RS09135 [CBO1864]

34. 5-phosphoribosylamine:diphosphate phospho-alpha-D-ribosyltransferase (glutamate-amidating) (rxn00790_c0), EC 2.4.2.14
   H2O + L-Glutamine + PRPP → PPi + L-Glutamate + H+ + 5-Phosphoribosylamine  (cytosol)
   Genes: purF [CBO2876] and purF [CBO2913]

35. 5-Phospho-D-ribosylamine:glycine ligase (ADP-forming) (rxn02895_c0), EC 6.3.4.13
   ATP + Glycine + 5-Phosphoribosylamine → ADP + Phosphate + H+ + GAR  (cytosol)
   Genes: purD [CBO2872]

36. ATP:(d)GMP phosphotransferase (rxn01509_c0), EC 2.7.4.12, 2.7.4.8
   ATP + H+ + dGMP ⇌ ADP + dGDP  (cytosol)
   Genes: gmk [CBO2513]

37. 1-(5-Phosphoribosyl)-5-amino-4-carboxyimidazole:L-aspartate ligase (ADP-forming) (rxn03147_c0), EC 6.3.2.6
   ATP + L-Aspartate + 5'-Phosphoribosyl-4-carboxy-5-aminoimidazole → ADP + Phosphate + H+ + SAICAR  (cytosol)
   Genes: purC [CBO2877]

38. ADPribose ribophosphohydrolase (rxn00775_c0), EC 3.6.1.-, 3.6.1.13, 3.6.1.21
   H2O + ADPribose → AMP + 2 H+ + ribose-5-phosphate  (cytosol)
   Genes: CBO_RS02515 [CBO0465] and CBO_RS02560 [CBO0474] and CBO_RS09155 [CBO1867]

39. 2'-Deoxyadenosine 5'-diphosphate:oxidized-thioredoxin 2'-oxidoreductase (rxn05231_c0), EC 1.17.4.1
   ADP + trdrd → H2O + dADP + trdox  (cytosol)
   Genes: CBO_RS13795 [CBO2813] or CBO_RS13800 [CBO2814]

40. ATP:dAMP phosphotransferase (rxn01127_c0), EC 2.7.4.11, 2.7.4.3
   ATP + H+ + dAMP ⇌ ADP + dADP  (cytosol)
   Genes: CBO_RS17120 [CBO3460]

41. ATP:GTP 3'-diphosphotransferase (rxn00303_c0), EC 2.7.6.5
   ATP + GTP ⇌ AMP + 2 H+ + Guanosine 5'-triphosphate,3'-diphosphate  (cytosol)
   Genes: CBO_RS15005 [CBO3059] or (CBO_RS07895 [CBO1596] and yjbM [CBO0185])

42. ATP diphosphate-lyase (cyclizing; 3',5'-cyclic-AMP-forming) (rxn00065_c0), EC 4.6.1.1
   ATP → PPi + H+ + cAMP  (cytosol)
   Genes: CBO_RS01135 [CBO0191] or CBO_RS01135 [CBO0191]

43. 2'-Deoxyguanosine 5'-diphosphate:oxidized-thioredoxin 2'-oxidoreductase (rxn05233_c0), EC 1.17.4.1
   GDP + trdrd → H2O + dGDP + trdox  (cytosol)
   Genes: CBO_RS13795 [CBO2813] or CBO_RS13800 [CBO2814]

44. ATP:carbamate phosphotransferase (rxn00114_c0), EC 2.7.2.2
   ATP + CO2 + NH3 ⇌ ADP + 2 H+ + Carbamoylphosphate  (cytosol)
   Genes: arcC [CBO2594]

45. Deoxyadenosine aminohydrolase (rxn01858_c0), EC 3.5.4.4
   H2O + H+ + Deoxyadenosine → NH3 + Deoxyinosine  (cytosol)
   Genes: add [CBO0991]

46. Adenosine aminohydrolase (rxn01137_c0), EC 3.5.4.4
   H2O + H+ + Adenosine → NH3 + Inosine  (cytosol)
   Genes: add [CBO0991]

47. 2'-Deoxyadenosine 5'-triphosphate:oxydized-thioredoxin 2'-oxidoreductase (rxn05232_c0), EC 1.17.4.2
   ATP + trdrd → H2O + dATP + trdox  (cytosol)
   Genes: CBO_RS00640 [CBO0094]